SRR9275434.asm1 (Gibbons-Lab/2021_microbiome_course_data): Central Metabolism
Organism: an organism or community that the file does not name
7 reactions and 8 genes.
The model file names no subsystems; reactions are grouped by the subsystem or pathway that their identifiers have in BiGG, VMH, KEGG or MetaCyc, so a group may be only a fragment of its pathway.

- 3-Hydroxypropanal + H+ + NADH ⇌ 1,3-Propanediol + NAD+ in the cytosol. 1,3-propanediol dehydrogenase (EC 1.1.1.202), encoded by k141_54_29. Rhea 23188, 23189; KEGG R03119; MetaNetX MNXR94691.
- Butanoyl-CoA ⇌ Isobutyryl-CoA in the cytosol. Isobutyryl-CoA mutase (EC 5.4.99.13), encoded by k141_90_48. Rhea 13141, 13142; KEGG R01181; MetaNetX MNXR100777.
- Myo-Inositol + NAD+ → 2-Inosose + H+ + NADH in the cytosol. Inositol 2-dehydrogenase (EC 1.1.1.18), encoded by k141_15_243. Rhea 16949, 16950; KEGG R01183; MetaNetX MNXR100842.
- Acetoacetate + Succinyl-CoA ⇌ Acetoacetyl-CoA + Succinate in the cytosol. 3-oxoacid CoA-transferase (Succinyl-CoA: acetoacetate) (EC 2.8.3.5), encoded by k141_11_57. Rhea 25480, 25481; KEGG R00410; MetaNetX MNXR102148.
- 2 H+ [periplasm] + Menaquinone 8 [cytosol] + Succinate [cytosol] → Fumarate [cytosol] + 2 H+ [cytosol] + Menaquinol 8 [cytosol]. Fumarate reductase / succinate dehydrogenase (irreversible) (periplasmic, membrane potential dissipating), encoded by k141_77_59 and k141_77_60 and k141_77_61. MetaNetX MNXR99638.
- ATP + Phosphate + Pyruvate → AMP + H+ + Phosphoenolpyruvate + Diphosphate in the cytosol. Pyruvate,phosphate dikinase. (EC 2.7.9.1), encoded by k141_17_34. Rhea 10756, 10757; KEGG R00206; MetaNetX MNXR103107.
- Vinylacetyl-CoA ⇌ Crotonoyl-CoA in the cytosol. Vinylacetyl-CoA Delta-isomerase (EC 5.3.3.3), no gene assigned. Rhea 10572, 10573; KEGG R03031; MetaNetX MNXR105181.

Genes: k141_54_29, k141_77_59, k141_77_60, k141_77_61, k141_90_48, k141_15_243, k141_11_57, k141_17_34